Generated by homology with MetaCyc database (JunGeng/Microbiota-D3): folate transformations I
Organism: Pyramidobacter piscolens W5455
7 reactions and 10 genes.

1. cob(I)alamin-dependent methionine synthase (HOMOCYSMETB12-RXN), EC 2.1.1.13
   5-METHYL-THF-GLU-N + L-homocysteine -> L-methionine + H4PteGlun  (system)
   Genes: WP_156797497.1

2. serine hydroxymethyltransferase;5,10-methylenetetrahydrofolate:glycine hydroxymethyltransferase (GLYOHMETRANS-RXN), EC 2.1.2.1
   L-serine + H4PteGlun <-> glycine + (-)CH2H4folate + H2O  (system)
   Genes: WP_009163784.1

3. gcv system;glycine decarboxylase;glycine cleavage complex (GCVMULTI-RXN)
   glycine + NAD+ + H4PteGlun <-> ammonium + CO2 + (-)CH2H4folate + NADH  (system)
   Genes: gcvPB or gcvPB or gcvT or WP_009165266.1

4. 5,10-methylenetetrahydrofolate reductase;methylene tetrahydrofolate reductase (1.5.1.20-RXN), EC 1.5.1.20
   (-)CH2H4folate + NADH + H+ -> 5-METHYL-THF-GLU-N + NAD+  (system)
   Genes: metF

5. NADP-dependent methylene tetrahydrofolate dehydrogenase;NADP+-dependent methylenetetrahydrofolate dehydrogenase;NADP-dependent methylenetetrahydrofolate dehydrogenase;5,10-methylenetetrahydrofolate:NADP+ oxidoreductase (METHYLENETHFDEHYDROG-NADP-RXN), EC 1.5.1.5
   (-)CH2H4folate + NADP+ <-> 5-10-METHENYL-THF-GLU-N + NADPH  (system)
   Genes: WP_040551161.1

6. methenyl tetrahydrofolate cyclohydrolase;methenyltetrahydrofolate cyclohydrolase;5,10-methenyltetrahydrofolate 5-hydrolase (decyclizing);5,10-methenyl-tetrahydropteroyl-[gamma-Glu] 5-hydrolase (decyclizing) (METHENYLTHFCYCLOHYDRO-RXN), EC 3.5.4.9
   5-10-METHENYL-THF-GLU-N + H2O <-> FORMYL-THF-GLU-N + H+  (system)
   Genes: WP_009164702.1 or MWL86_RS02050 or WP_040551161.1

7. formate--tetrahydrofolate ligase;formate:tetrahydrofolate ligase;formyltetrahydrofolate synthetase;formate:tetrahydropteroylpolyglutamate ligase;formate-tetrahydrofolate ligase (FORMATETHFLIG-RXN), EC 6.3.4.3
   ATP + formate + H4PteGlun <-> ADP + FORMYL-THF-GLU-N + phosphate  (system)
   Genes: MWL86_RS02055